# Uracil Degradation III (SMP0470915)

Organism: Prevotella disiens JCM 6334 = ATCC 29426
Category: Metabolite Pathway / Metabolic
Propagated by homology from SMP0002040

## Description
Uracil is a pyrimidine nucleobase found in RNA, and can be used as a source of nitrogen for E. coli. There are at least three pathways through which uracil is degraded. This one begins with uracil, which originates from purine degradation. The putative monooxygenase enzyme rutA catalyzes the breakdown of uracil into peroxyaminoacrylate, using FMNH2 as a cofactor. Peroxyaminoacrylate is then broken down into both carbamic acid and 3-aminoacrylate following the addition of a water molecule by the putative isochorismatase family protein rutB. Carbamic acid can then spontaneously, with the addition of a hydrogen ion, split into an ammonium ion and a molecule of carbon dioxide. 3-aminoacrylate, on the other hand, is catalyzed by the UPF0076 protein rutC to form 2-aminoacrylic acid. This compound enters into a reaction catalyzed by protein rutD, which adds a water molecule and hydrogen ion and forms malonic semialdehyde with ammonium being a byproduct. Finally, the putative NADH dehydrogenase/NAD(P)H nitroreductase rutE complex converts malonic semialdehyde into hydroxypropionic acid, which is then used to form other necessary chemicals. The ammonium ions produced will be the important source of nitrogen for the bacteria.